Alanine and Aspartate Metabolism in an organism or community that the file does not name
Subsystem of iSbBS512_1146 (pascalaldo/bigg_models_data), a genome-scale metabolic model of an organism or community that the file does not name. It holds 10 reactions and 13 genes.

1. alanine racemase, EC 5.1.1.1
   L-Alanine <-> D-Alanine  (cytosol)
   Genes: dadX or SbBS512_E4542

2. D-Amino acid dehydrogenase, EC 1.4.99.1
   D-Alanine + FAD + H2O -> FADH2 + Ammonium + Pyruvate  (cytosol)
   Genes: SbBS512_E1347

3. L-alanine transaminase, EC 2.6.1.2
   L-Alanine + 2-Oxoglutarate <-> L-Glutamate + Pyruvate  (cytosol)
   Genes: SbBS512_E2666 or SbBS512_E2748

4. aspartate transaminase, EC 2.6.1.1
   2-Oxoglutarate + L-Aspartate <-> Oxaloacetate + L-Glutamate  (cytosol)
   Genes: SbBS512_E2390

5. L-asparaginase, EC 3.5.1.1, 3.5.1.38, 3.5.5.4
   L-Asparagine + H2O -> L-Aspartate + Ammonium  (periplasm)
   Genes: SbBS512_E3389

6. Valine pyruvate aminotransferase
   L-Alanine + 3-Methyl-2-oxobutanoate -> Pyruvate + L-Valine  (cytosol)
   Genes: SbBS512_E3950

7. L-asparaginase, EC 3.5.1.1, 3.5.1.38, 3.5.5.4
   H2O + L-Asparagine -> L-Aspartate + Ammonium  (cytosol)
   Genes: SbBS512_E2022 or SbBS512_E2520

8. asparagine synthase (glutamine-hydrolysing), EC 6.3.5.4
   L-Glutamine + ATP + H2O + L-Aspartate -> AMP + L-Asparagine + L-Glutamate + H+ + Diphosphate  (cytosol)
   Genes: SbBS512_E0577

9. asparagine synthetase, EC 6.3.1.1, 6.3.5.4
   ATP + L-Aspartate + Ammonium -> AMP + H+ + L-Asparagine + Diphosphate  (cytosol)
   Genes: SbBS512_E4177

10. L-aspartase, EC 4.3.1.1
   L-Aspartate -> Fumarate + Ammonium  (cytosol)
   Genes: SbBS512_E4668